1496.6000.PATRIC.KEGGprot.bhi (csbl/cdifficile_diet_interactions): Phenylpropanoid biosynthesis
Organism: an organism or community that the file does not name
4 reactions and 4 genes.
The model file names no subsystems; reactions are grouped by the subsystem or pathway that their identifiers have in BiGG, VMH, KEGG or MetaCyc, so a group may be only a fragment of its pathway.
The model names genes by KEGG entries, such as now:GBF35_11770. These are probably homologs, not this organism's own genes.

1. Beta-D-Glucosyl-2-Coumarinate Glucohydrolase, EC 3.2.1.21
   beta-D-Glucosyl-2-coumarinate + H2O <=> 2-Coumarinate + beta-D-Glucose  (cytosol)
   Genes: now:GBF35_11770 or noa:BKM31_32915

2. S-Adenosyl-L-Methionine:Caffeoyl-Coa 3-O-Methyltransferase, EC 2.1.1.104
   5-Hydroxyferuloyl-CoA + S-Adenosyl-L-methionine <=> Sinapoyl-CoA + S-Adenosyl-homocysteine + H+  (cytosol)
   Genes: bce:BC4378

3. phenylacrylic acid decarboxylase, EC 4.1.1.-
   4-Coumarate + H+ => 4-Vinylphenol + CO2  (cytosol)
   Genes: din:Selin_2041

4. rxn02415, EC 4.1.1.-
   Caffeate + H+ => 3,4-Dihydroxystyrene + CO2  (cytosol)
   Genes: din:Selin_2041